One subsystem of Path2Models BMID000000141132, a genome-scale metabolic model of Acidithiobacillus ferrivorans SS3: 1 reaction and 4 genes.
The model assigns no subsystems; reactions are grouped by the KEGG pathway of their KEGG reaction, so a group may be only a fragment of its pathway. Arrows are two-way because the pipeline did not curate directions.

1. Acetyl-CoA:carbon-dioxide ligase (ADP-forming), EC 6.4.1.2
   H(+) + malonyl-CoA(5-) + ADP + phosphate <-> acetyl-CoA(4-) + ATP + bicarbonate  (intracellular)
   Genes: Acife_1314 or Acife_2196 or Acife_2829 or Acife_2830

Genes: Acife_1314, Acife_2196, Acife_2829, Acife_2830

Subsystem: Tetracycline biosynthesis